One subsystem of E3M18 (sirno/niche_expansion_data), a genome-scale metabolic model of an organism or community that the file does not name: 118 reactions and 19 genes.
The model file names no subsystems; reactions are grouped by the subsystem or pathway that their identifiers have in BiGG, VMH, KEGG or MetaCyc, so a group may be only a fragment of its pathway.

- Dodecanoyl-ACP (n-C12:0ACP) + H+ + Phosphate => Acyl carrier protein + Dodecanoly-phosphate (n-C12:0) in the cytosol. Acyl-(acyl carrier protein):phosphate acyltransferase (C12:0), encoded by SEED_fig_6666666_289143_peg_557.
- Dodecanoly-phosphate (n-C12:0) + Glycerol 3-phosphate => 1-dodecanoyl-sn-glycerol 3-phosphate + H+ + Phosphate in the cytosol. Acyl-phosphate:glycerol-3-phosphate acyltransferase (C12:0), no gene assigned.
- 1-dodecanoyl-sn-glycerol 3-phosphate + Dodecanoyl-ACP (n-C12:0ACP) => Acyl carrier protein + 1,2-didodecanoyl-sn-glycerol 3-phosphate in the cytosol. 1-tetradecanoyl-sn-glycerol 3-phosphate O-acyltransferase (n-C12:0) (EC 2.3.1.51), encoded by SEED_fig_6666666_289143_peg_2139 or SEED_fig_6666666_289143_peg_2284 or SEED_fig_6666666_289143_peg_3463.
- CTP + H+ + 1,2-didodecanoyl-sn-glycerol 3-phosphate => CDP-1,2-didodecanoylglycerol + Diphosphate in the cytosol. CDP-diacylglycerol synthetase (n-C12:0) (EC 2.7.7.41), encoded by SEED_fig_6666666_289143_peg_2984.
- CDP-1,2-didodecanoylglycerol + Glycerol 3-phosphate => CMP + H+ + Phosphatidylglycerophosphate (didodecanoyl, n-C12:0) in the cytosol. Phosphatidylglycerol synthase (n-C12:0) (EC 2.7.8.5), no gene assigned.
- H2O + Phosphatidylglycerophosphate (didodecanoyl, n-C12:0) => Phosphatidylglycerol (didodecanoyl, n-C12:0) + Phosphate in the cytosol. Phosphatidylglycerol phosphate phosphatase (n-C14:0) (EC 3.1.3.27), no gene assigned.
- CDP-1,2-didodecanoylglycerol + L-Serine => CMP + H+ + Phosphatidylserine (didodecanoyl, n-C12:0) in the cytosol. Phosphatidylserine syntase (n-C12:0) (EC 2.7.8.8), no gene assigned.
- H+ + Phosphatidylserine (didodecanoyl, n-C12:0) => CO2 + Phosphatidylethanolamine (didodecanoyl, n-C12:0) in the cytosol. Phosphatidylserine decarboxylase (n-C12:0) (EC 4.1.1.65), encoded by SEED_fig_6666666_289143_peg_3988.
- H+ + Myristoyl-ACP (n-C14:0ACP) + Phosphate => Acyl carrier protein + Tetradecanoyl-phosphate (n-C14:0) in the cytosol. Acyl-(acyl carrier protein):phosphate acyltransferase (C14:0), encoded by SEED_fig_6666666_289143_peg_557.
- Glycerol 3-phosphate + Tetradecanoyl-phosphate (n-C14:0) => 1-tetradecanoyl-sn-glycerol 3-phosphate + H+ + Phosphate in the cytosol. Acyl-phosphate:glycerol-3-phosphate acyltransferase (C14:0), no gene assigned.
- 1-tetradecanoyl-sn-glycerol 3-phosphate + Myristoyl-ACP (n-C14:0ACP) => Acyl carrier protein + 1,2-ditetradecanoyl-sn-glycerol 3-phosphate in the cytosol. 1-tetradecanoyl-sn-glycerol 3-phosphate O-acyltransferase (n-C14:0) (EC 2.3.1.51), encoded by SEED_fig_6666666_289143_peg_2139 or SEED_fig_6666666_289143_peg_2284.
- CTP + H+ + 1,2-ditetradecanoyl-sn-glycerol 3-phosphate => CDP-1,2-ditetradecanoylglycerol + Diphosphate in the cytosol. CDP-diacylglycerol synthetase (n-C14:0) (EC 2.7.7.41), encoded by SEED_fig_6666666_289143_peg_2984.
- CDP-1,2-ditetradecanoylglycerol + Glycerol 3-phosphate => CMP + H+ + Phosphatidylglycerophosphate (ditetradecanoyl, n-C14:0) in the cytosol. Phosphatidylglycerol synthase (n-C14:0), no gene assigned.
- H2O + Phosphatidylglycerophosphate (ditetradecanoyl, n-C14:0) => Phosphatidylglycerol (ditetradecanoyl, n-C14:0) + Phosphate in the cytosol. Phosphatidylglycerol phosphate phosphatase (n-C14:0), no gene assigned.
- CDP-1,2-ditetradecanoylglycerol + L-Serine => CMP + H+ + Phosphatidylserine (ditetradecanoyl, n-C14:0) in the cytosol. Phosphatidylserine syntase (n-C14:0), no gene assigned.
- H+ + Phosphatidylserine (ditetradecanoyl, n-C14:0) => CO2 + Phosphatidylethanolamine (ditetradecanoyl, n-C14:0) in the cytosol. Phosphatidylserine decarboxylase (n-C14:0), encoded by SEED_fig_6666666_289143_peg_3988.
- H+ + Phosphate + Cis-tetradec-7-enoyl-[acyl-carrier protein] (n-C14:1) => Acyl carrier protein + Tetradecanoyl-phosphate (n-C14:1) in the cytosol. Acyl-(acyl carrier protein):phosphate acyltransferase (C14:1), encoded by SEED_fig_6666666_289143_peg_557.
- Glycerol 3-phosphate + Tetradecanoyl-phosphate (n-C14:1) => 1-tetradec-7-enoyl-sn-glycerol 3-phosphate + H+ + Phosphate in the cytosol. Acyl-phosphate:glycerol-3-phosphate acyltransferase (C14:1), no gene assigned.
- 1-tetradec-7-enoyl-sn-glycerol 3-phosphate + Cis-tetradec-7-enoyl-[acyl-carrier protein] (n-C14:1) => Acyl carrier protein + 1,2-ditetradec-7-enoyl-sn-glycerol 3-phosphate in the cytosol. 1-tetradec-7-enoyl-sn-glycerol 3-phosphate O-acyltransferase (n-C14:1) (EC 2.3.1.51), encoded by SEED_fig_6666666_289143_peg_2139 or SEED_fig_6666666_289143_peg_2284.
- CTP + H+ + 1,2-ditetradec-7-enoyl-sn-glycerol 3-phosphate => CDP-1,2-ditetradec-7-enoylglycerol + Diphosphate in the cytosol. CDP-diacylglycerol synthetase (n-C14:1) (EC 2.7.7.41), no gene assigned.
- CDP-1,2-ditetradec-7-enoylglycerol + Glycerol 3-phosphate => CMP + H+ + Phosphatidylglycerophosphate (ditetradec-7-enoyl, n-C14:1) in the cytosol. Phosphatidylglycerol synthase (n-C14:1), no gene assigned.
- H2O + Phosphatidylglycerophosphate (ditetradec-7-enoyl, n-C14:1) => Phosphatidylglycerol (ditetradec-7-enoyl, n-C14:1) + Phosphate in the cytosol. Phosphatidylglycerol phosphate phosphatase (n-C14:1), no gene assigned.
- CDP-1,2-ditetradec-7-enoylglycerol + L-Serine => CMP + H+ + Phosphatidylserine (ditetradec-7-enoyl, n-C14:1) in the cytosol. Phosphatidylserine syntase (n-C14:1), no gene assigned.
- H+ + Phosphatidylserine (ditetradec-7-enoyl, n-C14:1) => CO2 + Phosphatidylethanolamine (ditetradec-7-enoyl, n-C14:1) in the cytosol. Phosphatidylserine decarboxylase (n-C14:1), encoded by SEED_fig_6666666_289143_peg_3988.
- H+ + Palmitoyl-ACP (n-C16:0ACP) + Phosphate => Acyl carrier protein + Hexadecanoyl-phosphate (n-C16:0) in the cytosol. Acyl-(acyl carrier protein):phosphate acyltransferase (C16:0), encoded by SEED_fig_6666666_289143_peg_557.
- H2O + Hexadecanoyl-phosphate (n-C16:0) => 2 H+ + Hexadecanoate (n-C16:0) + Phosphate in the cytosol. Acylphosphatase (C16:0), no gene assigned.
- H+ + Cis-hexadec-9-enoyl-[acyl-carrier protein] (n-C16:1) + Phosphate => Acyl carrier protein + Hexadecanoyl-phosphate (n-C16:1) in the cytosol. Acyl-(acyl carrier protein):phosphate acyltransferase (C16:1), encoded by SEED_fig_6666666_289143_peg_557.
- Glycerol 3-phosphate + Hexadecanoyl-phosphate (n-C16:1) => 1-hexadec-9-enoyl-sn-glycerol 3-phosphate + H+ + Phosphate in the cytosol. Acyl-phosphate:glycerol-3-phosphate acyltransferase (C16:1), no gene assigned.
- 1-hexadec-9-enoyl-sn-glycerol 3-phosphate + Cis-hexadec-9-enoyl-[acyl-carrier protein] (n-C16:1) => Acyl carrier protein + 1,2-dihexadec-9-enoyl-sn-glycerol 3-phosphate in the cytosol. 1-hexadec-7-enoyl-sn-glycerol 3-phosphate O-acyltransferase (n-C16:1) (EC 2.3.1.51), encoded by SEED_fig_6666666_289143_peg_2139 or SEED_fig_6666666_289143_peg_2284 or SEED_fig_6666666_289143_peg_3463.
- CTP + H+ + 1,2-dihexadec-9-enoyl-sn-glycerol 3-phosphate => CDP-1,2-dihexadec-9-enoylglycerol + Diphosphate in the cytosol. CDP-diacylglycerol synthetase (n-C16:1) (EC 2.7.7.41), encoded by SEED_fig_6666666_289143_peg_2984.
- CDP-1,2-dihexadec-9-enoylglycerol + Glycerol 3-phosphate => CMP + H+ + Phosphatidylglycerophosphate (dihexadec-9-enoyl, n-C16:1) in the cytosol. Phosphatidylglycerol synthase (n-C16:1) (EC 2.7.8.5), encoded by SEED_fig_6666666_289143_peg_594.
- H2O + Phosphatidylglycerophosphate (dihexadec-9-enoyl, n-C16:1) => Phosphatidylglycerol (dihexadec-9-enoyl, n-C16:1) + Phosphate in the cytosol. Phosphatidylglycerol phosphate phosphatase (n-C16:1) (EC 3.1.3.27), no gene assigned.
- CDP-1,2-dihexadec-9-enoylglycerol + L-Serine => CMP + H+ + Phosphatidylserine (dihexadec-9-enoyl, n-C16:1) in the cytosol. Phosphatidylserine syntase (n-C16:1) (EC 2.7.8.8), no gene assigned.
- H+ + Phosphatidylserine (dihexadec-9-enoyl, n-C16:1) => CO2 + Phosphatidylethanolamine (dihexadec-9enoyl, n-C16:1) in the cytosol. Phosphatidylserine decarboxylase (n-C16:1) (EC 4.1.1.65), encoded by SEED_fig_6666666_289143_peg_3988.
- H+ + Octadecanoyl-ACP (n-C18:0ACP) + Phosphate => Acyl carrier protein + Octadecanoyl-phosphate (n-C18:0) in the cytosol. Acyl-(acyl carrier protein):phosphate acyltransferase (C18:0), encoded by SEED_fig_6666666_289143_peg_557.
- H2O + Octadecanoyl-phosphate (n-C18:0) => 2 H+ + Octadecanoate (n-C18:0) + Phosphate in the cytosol. Acylphosphatase (C18:0), no gene assigned.
- H+ + Cis-octadec-11-enoyl-[acyl-carrier protein] (n-C18:1) + Phosphate => Acyl carrier protein + Octadecanoyl-phosphate (n-C18:1) in the cytosol. Acyl-(acyl carrier protein):phosphate acyltransferase (C18:1), encoded by SEED_fig_6666666_289143_peg_557.
- H2O + Octadecanoyl-phosphate (n-C18:1) => 2 H+ + Octadecenoate (n-C18:1) + Phosphate in the cytosol. Acylphosphatase (C18:1), no gene assigned.
- Glycerophosphoglycerol + H2O => Glycerol + Glycerol 3-phosphate + H+ in the cytosol. Glycerophosphodiester phosphodiesterase (Glycerophosphoglycerol) (EC 3.1.4.46), encoded by SEED_fig_6666666_289143_peg_255 or SEED_fig_6666666_289143_peg_4234 or SEED_fig_6666666_289143_peg_4670 or SEED_fig_6666666_289143_peg_99.
- Dodecanoyl-ACP (n-C12:0ACP) + Glycerol 3-phosphate => 1-dodecanoyl-sn-glycerol 3-phosphate + Acyl carrier protein in the cytosol. Glycerol-3-phosphate acyltransferase (C12:0) (EC 2.3.1.15), encoded by SEED_fig_6666666_289143_peg_557.
- Glycerol 3-phosphate + Myristoyl-ACP (n-C14:0ACP) => 1-tetradecanoyl-sn-glycerol 3-phosphate + Acyl carrier protein in the cytosol. Glycerol-3-phosphate acyltransferase (C14:0) (EC 2.3.1.15), encoded by SEED_fig_6666666_289143_peg_557.
- Glycerol 3-phosphate + Cis-tetradec-7-enoyl-[acyl-carrier protein] (n-C14:1) => 1-tetradec-7-enoyl-sn-glycerol 3-phosphate + Acyl carrier protein in the cytosol. Glycerol-3-phosphate acyltransferase (C14:1) (EC 2.3.1.15), encoded by SEED_fig_6666666_289143_peg_557.
- Glycerol 3-phosphate + Palmitoyl-ACP (n-C16:0ACP) => 1-hexadecanoyl-sn-glycerol 3-phosphate + Acyl carrier protein in the cytosol. Glycerol-3-phosphate acyltransferase (C16:0) (EC 2.3.1.15), encoded by SEED_fig_6666666_289143_peg_557 or SEED_fig_6666666_289143_peg_936.
- 1-hexadecanoyl-sn-glycerol 3-phosphate + Palmitoyl-ACP (n-C16:0ACP) => Acyl carrier protein + 1,2-dihexadecanoyl-sn-glycerol 3-phosphate in the cytosol. 1-hexadecanoyl-sn-glycerol 3-phosphate O-acyltransferase (n-C16:0) (EC 2.3.1.51), encoded by SEED_fig_6666666_289143_peg_2139 or SEED_fig_6666666_289143_peg_2284 or SEED_fig_6666666_289143_peg_3463 or SEED_fig_6666666_289143_peg_3558.
- CTP + H+ + 1,2-dihexadecanoyl-sn-glycerol 3-phosphate => CDP-1,2-dihexadecanoylglycerol + Diphosphate in the cytosol. CDP-diacylglycerol synthetase (n-C16:0) (EC 2.7.7.41), encoded by SEED_fig_6666666_289143_peg_2984.
- CDP-1,2-dihexadecanoylglycerol + Glycerol 3-phosphate => CMP + H+ + Phosphatidylglycerophosphate (dihexadecanoyl, n-C16:0) in the cytosol. Phosphatidylglycerol synthase (n-C16:0) (EC 2.7.8.5), encoded by SEED_fig_6666666_289143_peg_594.
- H2O + Phosphatidylglycerophosphate (dihexadecanoyl, n-C16:0) => Phosphatidylglycerol (dihexadecanoyl, n-C16:0) + Phosphate in the cytosol. Phosphatidylglycerol phosphate phosphatase (n-C16:0) (EC 3.1.3.27), no gene assigned.
- CDP-1,2-dihexadecanoylglycerol + L-Serine => CMP + H+ + Phosphatidylserine (dihexadecanoyl, n-C16:0) in the cytosol. Phosphatidylserine syntase (n-C16:0) (EC 2.7.8.8), no gene assigned.
- H+ + Phosphatidylserine (dihexadecanoyl, n-C16:0) => CO2 + Phosphatidylethanolamine (dihexadecanoyl, n-C16:0) in the cytosol. Phosphatidylserine decarboxylase (n-C16:0) (EC 4.1.1.65), encoded by SEED_fig_6666666_289143_peg_3988.
- Glycerol 3-phosphate + Cis-hexadec-9-enoyl-[acyl-carrier protein] (n-C16:1) => 1-hexadec-9-enoyl-sn-glycerol 3-phosphate + Acyl carrier protein in the cytosol. Glycerol-3-phosphate acyltransferase (C16:1) (EC 2.3.1.15), encoded by SEED_fig_6666666_289143_peg_557 or SEED_fig_6666666_289143_peg_936.
- Glycerol 3-phosphate + Octadecanoyl-ACP (n-C18:0ACP) => 1-octadecanoyl-sn-glycerol 3-phosphate + Acyl carrier protein in the cytosol. Glycerol-3-phosphate acyltransferase (C18:0) (EC 2.3.1.15), encoded by SEED_fig_6666666_289143_peg_557 or SEED_fig_6666666_289143_peg_936.
- 1-octadecanoyl-sn-glycerol 3-phosphate + Octadecanoyl-ACP (n-C18:0ACP) => Acyl carrier protein + 1,2-dioctadecanoyl-sn-glycerol 3-phosphate in the cytosol. 1-octadecanoyl-sn-glycerol 3-phosphate O-acyltransferase (n-C18:0) (EC 2.3.1.51), encoded by SEED_fig_6666666_289143_peg_2139 or SEED_fig_6666666_289143_peg_2284 or SEED_fig_6666666_289143_peg_3463.
- CTP + H+ + 1,2-dioctadecanoyl-sn-glycerol 3-phosphate => CDP-1,2-dioctadecanoylglycerol + Diphosphate in the cytosol. CDP-diacylglycerol synthetase (n-C18:0) (EC 2.7.7.41), encoded by SEED_fig_6666666_289143_peg_2984.
- CDP-1,2-dioctadecanoylglycerol + Glycerol 3-phosphate => CMP + H+ + Phosphatidylglycerophosphate (dioctadecanoyl, n-C18:0) in the cytosol. Phosphatidylglycerol synthase (n-C18:0) (EC 2.7.8.5), encoded by SEED_fig_6666666_289143_peg_594.
- H2O + Phosphatidylglycerophosphate (dioctadecanoyl, n-C18:0) => Phosphatidylglycerol (dioctadecanoyl, n-C18:0) + Phosphate in the cytosol. Phosphatidylglycerol phosphate phosphatase (n-C18:0) (EC 3.1.3.27), no gene assigned.
- CDP-1,2-dioctadecanoylglycerol + L-Serine => CMP + H+ + Phosphatidylserine (dioctadecanoyl, n-C18:0) in the cytosol. Phosphatidylserine syntase (n-C18:0) (EC 2.7.8.8), no gene assigned.
- H+ + Phosphatidylserine (dioctadecanoyl, n-C18:0) => CO2 + Phosphatidylethanolamine (dioctadecanoyl, n-C18:0) in the cytosol. Phosphatidylserine decarboxylase (n-C18:0) (EC 4.1.1.65), encoded by SEED_fig_6666666_289143_peg_3988.
- Glycerol 3-phosphate + Cis-octadec-11-enoyl-[acyl-carrier protein] (n-C18:1) => 1-octadec-11-enoyl-sn-glycerol 3-phosphate + Acyl carrier protein in the cytosol. Glycerol-3-phosphate acyltransferase (C18:1) (EC 2.3.1.15), encoded by SEED_fig_6666666_289143_peg_557 or SEED_fig_6666666_289143_peg_936.
- 1-octadec-11-enoyl-sn-glycerol 3-phosphate + Cis-octadec-11-enoyl-[acyl-carrier protein] (n-C18:1) => Acyl carrier protein + 1,2-dioctadec-11-enoyl-sn-glycerol 3-phosphate in the cytosol. 1-octadec-7-enoyl-sn-glycerol 3-phosphate O-acyltransferase (n-C18:1) (EC 2.3.1.51), encoded by SEED_fig_6666666_289143_peg_2139 or SEED_fig_6666666_289143_peg_2284 or SEED_fig_6666666_289143_peg_3463.
- CTP + H+ + 1,2-dioctadec-11-enoyl-sn-glycerol 3-phosphate => CDP-1,2-dioctadec-11-enoylglycerol + Diphosphate in the cytosol. CDP-diacylglycerol synthetase (n-C18:1) (EC 2.7.7.41), encoded by SEED_fig_6666666_289143_peg_2984.
- CDP-1,2-dioctadec-11-enoylglycerol + Glycerol 3-phosphate => CMP + H+ + Phosphatidylglycerophosphate (dioctadec-11-enoyl, n-C18:1) in the cytosol. Phosphatidylglycerol synthase (n-C18:1) (EC 2.7.8.5), encoded by SEED_fig_6666666_289143_peg_594.
- H2O + Phosphatidylglycerophosphate (dioctadec-11-enoyl, n-C18:1) => Phosphatidylglycerol (dioctadec-11-enoyl, n-C18:1) + Phosphate in the cytosol. Phosphatidylglycerol phosphate phosphatase (n-C18:1) (EC 3.1.3.27), no gene assigned.
- CDP-1,2-dioctadec-11-enoylglycerol + L-Serine => CMP + H+ + Phosphatidylserine (dioctadec-11-enoyl, n-C18:1) in the cytosol. Phosphatidylserine syntase (n-C18:1) (EC 2.7.8.8), no gene assigned.
- H+ + Phosphatidylserine (dioctadec-11-enoyl, n-C18:1) => CO2 + Phosphatidylethanolamine (dioctadec-11-enoyl, n-C18:1) in the cytosol. Phosphatidylserine decarboxylase (n-C18:1) (EC 4.1.1.65), encoded by SEED_fig_6666666_289143_peg_3988.
- Glycerol 3-phosphate + Nicotinamide adenine dinucleotide <=> Dihydroxyacetone phosphate + H+ + Nicotinamide adenine dinucleotide - reduced in the cytosol. Glycerol-3-phosphate dehydrogenase (NAD) (EC 1.1.1.94), encoded by SEED_fig_6666666_289143_peg_1363 or SEED_fig_6666666_289143_peg_1635 or SEED_fig_6666666_289143_peg_507.
- Glycerol 3-phosphate + Menaquinone 7 => Dihydroxyacetone phosphate + Menaquinol 7 in the cytosol. Glycerol 3 phosphate dehydrogenase  menaquinone 7, encoded by SEED_fig_6666666_289143_peg_508.
- 2-Acyl-sn-glycero-3-phosphoethanolamine (n-C16:0) + H2O => Sn-Glycero-3-phosphoethanolamine + H+ + Hexadecanoate (n-C16:0) in the cytosol. Lysophospholipase L2 (2-acylglycerophosphoethanolamine, n-C16:0) (EC 3.1.1.5), encoded by SEED_fig_6666666_289143_peg_1037.
- Sn-Glycero-3-phosphoethanolamine + H2O => Ethanolamine + Glycerol 3-phosphate + H+ in the cytosol. Glycerophosphodiester phosphodiesterase (Glycerophosphoethanolamine) (EC 3.1.4.46), encoded by SEED_fig_6666666_289143_peg_255 or SEED_fig_6666666_289143_peg_4234 or SEED_fig_6666666_289143_peg_4670 or SEED_fig_6666666_289143_peg_99.
- 2-Acyl-sn-glycero-3-phosphoethanolamine (n-C18:0) + H2O => Sn-Glycero-3-phosphoethanolamine + H+ + Octadecanoate (n-C18:0) in the cytosol. Lysophospholipase L2 (2-acylglycerophosphoethanolamine, n-C18:0) (EC 3.1.1.5), encoded by SEED_fig_6666666_289143_peg_1037.
- H2O + Phosphatidylglycerophosphate (didodecanoyl, n-C12:0) => Phosphatidylglycerol (didodecanoyl, n-C12:0) + Phosphate in the periplasm. Phosphatidylglycerol phosphate phosphatase (periplasm, n-C14:0) (EC 3.1.3.27), no gene assigned.
- H2O + Phosphatidylglycerol (didodecanoyl, n-C12:0) => 1-Acyl-sn-glycero-3-phosphoglycerol (n-C12:0) + Dodecanoate (n-C12:0) + H+ in the periplasm. Phospholipase A2 (phosphatidylglycerol, n-C12:0) (periplasm), no gene assigned.
- 1-Acyl-sn-glycero-3-phosphoglycerol (n-C12:0) + H2O => Dodecanoate (n-C12:0) + Glycerophosphoglycerol + H+ in the periplasm. Lysophospholipase L1 (2-acylglycerophosphoglycerol, n-C12:0) (periplasm), encoded by SEED_fig_6666666_289143_peg_4117.
- H2O + Phosphatidylglycerophosphate (ditetradecanoyl, n-C14:0) => Phosphatidylglycerol (ditetradecanoyl, n-C14:0) + Phosphate in the periplasm. Phosphatidylglycerol phosphate phosphatase (periplasm, n-C14:0), no gene assigned.
- H2O + Phosphatidylglycerol (ditetradecanoyl, n-C14:0) => 1-Acyl-sn-glycero-3-phosphoglycerol (n-C14:0) + H+ + Tetradecanoate (n-C14:0) in the periplasm. Phospholipase A2 (phosphatidylglycerol, n-C14:0) (periplasm), no gene assigned.
- 1-Acyl-sn-glycero-3-phosphoglycerol (n-C14:0) + H2O => Glycerophosphoglycerol + H+ + Tetradecanoate (n-C14:0) in the periplasm. Lysophospholipase L1 (2-acylglycerophosphoglycerol, n-C14:0) (periplasm), encoded by SEED_fig_6666666_289143_peg_4117.
- H2O + Phosphatidylglycerophosphate (ditetradec-7-enoyl, n-C14:1) => Phosphatidylglycerol (ditetradec-7-enoyl, n-C14:1) + Phosphate in the periplasm. Phosphatidylglycerol phosphate phosphatase (periplasm, n-C14:1), no gene assigned.
- H2O + Phosphatidylglycerol (ditetradec-7-enoyl, n-C14:1) => 1-Acyl-sn-glycero-3-phosphoglycerol (n-C14:1) + H+ + Tetradecenoate (n-C14:1) in the periplasm. Phospholipase A2 (phosphatidylglycerol, n-C14:1) (periplasm), no gene assigned.
- 1-Acyl-sn-glycero-3-phosphoglycerol (n-C14:1) + H2O => Glycerophosphoglycerol + H+ + Tetradecenoate (n-C14:1) in the periplasm. Lysophospholipase L1 (2-acylglycerophosphoglycerol, n-C14:1) (periplasm), encoded by SEED_fig_6666666_289143_peg_4117.
- H2O + Phosphatidylglycerophosphate (dihexadecanoyl, n-C16:0) => Phosphatidylglycerol (dihexadecanoyl, n-C16:0) + Phosphate in the periplasm. Phosphatidylglycerol phosphate phosphatase (periplasm, n-C16:0) (EC 3.1.3.27), no gene assigned.
- H2O + Phosphatidylglycerol (dihexadecanoyl, n-C16:0) => 1-Acyl-sn-glycero-3-phosphoglycerol (n-C16:0) + H+ + Hexadecanoate (n-C16:0) in the periplasm. Phospholipase A2 (phosphatidylglycerol, n-C16:0) (periplasm), no gene assigned.
- 1-Acyl-sn-glycero-3-phosphoglycerol (n-C16:0) + H2O => Glycerophosphoglycerol + H+ + Hexadecanoate (n-C16:0) in the periplasm. Lysophospholipase L1 (2-acylglycerophosphoglycerol, n-C16:0) (periplasm), encoded by SEED_fig_6666666_289143_peg_4117.
- H2O + Phosphatidylglycerophosphate (dihexadec-9-enoyl, n-C16:1) => Phosphatidylglycerol (dihexadec-9-enoyl, n-C16:1) + Phosphate in the periplasm. Phosphatidylglycerol phosphate phosphatase (periplasm, n-C16:1) (EC 3.1.3.27), no gene assigned.
- H2O + Phosphatidylglycerol (dihexadec-9-enoyl, n-C16:1) => 1-Acyl-sn-glycero-3-phosphoglycerol (n-C16:1) + H+ + Hexadecenoate (n-C16:1) in the periplasm. Phospholipase A2 (phosphatidylglycerol, n-C16:1) (periplasm), no gene assigned.
- 1-Acyl-sn-glycero-3-phosphoglycerol (n-C16:1) + H2O => Glycerophosphoglycerol + H+ + Hexadecenoate (n-C16:1) in the periplasm. Lysophospholipase L1 (2-acylglycerophosphoglycerol, n-C16:1) (periplasm), encoded by SEED_fig_6666666_289143_peg_4117.
- H2O + Phosphatidylglycerophosphate (dioctadecanoyl, n-C18:0) => Phosphatidylglycerol (dioctadecanoyl, n-C18:0) + Phosphate in the periplasm. Phosphatidylglycerol phosphate phosphatase (periplasm, n-C18:0) (EC 3.1.3.27), no gene assigned.
- H2O + Phosphatidylglycerol (dioctadecanoyl, n-C18:0) => 1-Acyl-sn-glycero-3-phosphoglycerol (n-C18:0) + H+ + Octadecanoate (n-C18:0) in the periplasm. Phospholipase A2 (phosphatidylglycerol, n-C18:0) (periplasm), no gene assigned.
- 1-Acyl-sn-glycero-3-phosphoglycerol (n-C18:0) + H2O => Glycerophosphoglycerol + H+ + Octadecanoate (n-C18:0) in the periplasm. Lysophospholipase L1 (2-acylglycerophosphoglycerol, n-C18:0) (periplasm), encoded by SEED_fig_6666666_289143_peg_4117.
- H2O + Phosphatidylglycerophosphate (dioctadec-11-enoyl, n-C18:1) => Phosphatidylglycerol (dioctadec-11-enoyl, n-C18:1) + Phosphate in the periplasm. Phosphatidylglycerol phosphate phosphatase (periplasm, n-C18:1) (EC 3.1.3.27), no gene assigned.
- H2O + Phosphatidylglycerol (dioctadec-11-enoyl, n-C18:1) => 1-Acyl-sn-glycero-3-phosphoglycerol (n-C18:1) + H+ + Octadecenoate (n-C18:1) in the periplasm. Phospholipase A2 (phosphatidylglycerol, n-C18:1) (periplasm), no gene assigned.
- 1-Acyl-sn-glycero-3-phosphoglycerol (n-C18:1) + H2O => Glycerophosphoglycerol + H+ + Octadecenoate (n-C18:1) in the periplasm. Lysophospholipase L1 (2-acylglycerophosphoglycerol, n-C18:1) (periplasm), encoded by SEED_fig_6666666_289143_peg_4117.
- H2O + 1,2-didodecanoyl-sn-glycerol 3-phosphate => 1-dodecanoyl-sn-glycerol 3-phosphate + Dodecanoate (n-C12:0) + H+ in the periplasm. Phospholipase A2 (phosphatidate, n-C12:0) (periplasm) (EC 3.1.1.4), no gene assigned.
- 1-dodecanoyl-sn-glycerol 3-phosphate + H2O => Dodecanoate (n-C12:0) + Glycerol 3-phosphate + H+ in the periplasm. Lysophospholipase L1 (2-acylglycerophosphotidate, n-C12:0) (periplasm) (EC 3.1.1.5), encoded by SEED_fig_6666666_289143_peg_4117.
- H2O + 1,2-ditetradecanoyl-sn-glycerol 3-phosphate => 1-tetradecanoyl-sn-glycerol 3-phosphate + H+ + Tetradecanoate (n-C14:0) in the periplasm. Phospholipase A2 (phosphatidate, n-C14:0) (periplasm) (EC 3.1.1.4), no gene assigned.
- 1-tetradecanoyl-sn-glycerol 3-phosphate + H2O => Glycerol 3-phosphate + H+ + Tetradecanoate (n-C14:0) in the periplasm. Lysophospholipase L1 (2-acylglycerophosphotidate, n-C14:0) (periplasm) (EC 3.1.1.5), encoded by SEED_fig_6666666_289143_peg_4117.
- H2O + 1,2-ditetradec-7-enoyl-sn-glycerol 3-phosphate => 1-tetradec-7-enoyl-sn-glycerol 3-phosphate + H+ + Tetradecenoate (n-C14:1) in the periplasm. Phospholipase A2 (phosphatidate, n-C14:1) (periplasm) (EC 3.1.1.4), no gene assigned.
- 1-tetradec-7-enoyl-sn-glycerol 3-phosphate + H2O => Glycerol 3-phosphate + H+ + Tetradecenoate (n-C14:1) in the periplasm. Lysophospholipase L1 (2-acylglycerophosphotidate, n-C14:1) (periplasm) (EC 3.1.1.5), encoded by SEED_fig_6666666_289143_peg_4117.
- H2O + 1,2-dihexadecanoyl-sn-glycerol 3-phosphate => 1-hexadecanoyl-sn-glycerol 3-phosphate + H+ + Hexadecanoate (n-C16:0) in the periplasm. Phospholipase A2 (phosphatidate, n-C16:0) (periplasm) (EC 3.1.1.4), no gene assigned.
- 1-hexadecanoyl-sn-glycerol 3-phosphate + H2O => Glycerol 3-phosphate + H+ + Hexadecanoate (n-C16:0) in the periplasm. Lysophospholipase L1 (2-acylglycerophosphotidate, n-C16:0) (periplasm) (EC 3.1.1.5), encoded by SEED_fig_6666666_289143_peg_4117.
- H2O + 1,2-dihexadec-9-enoyl-sn-glycerol 3-phosphate => 1-hexadec-9-enoyl-sn-glycerol 3-phosphate + H+ + Hexadecenoate (n-C16:1) in the periplasm. Phospholipase A2 (phosphatidate, n-C16:1) (periplasm), no gene assigned.
- 1-hexadec-9-enoyl-sn-glycerol 3-phosphate + H2O => Glycerol 3-phosphate + H+ + Hexadecenoate (n-C16:1) in the periplasm. Lysophospholipase L1 (2-acylglycerophosphotidate, n-C16:1) (periplasm), encoded by SEED_fig_6666666_289143_peg_4117.
- H2O + 1,2-dioctadecanoyl-sn-glycerol 3-phosphate => 1-octadecanoyl-sn-glycerol 3-phosphate + H+ + Octadecanoate (n-C18:0) in the periplasm. Phospholipase A2 (phosphatidate, n-C18:0) (periplasm) (EC 3.1.1.4), no gene assigned.
- 1-octadecanoyl-sn-glycerol 3-phosphate + H2O => Glycerol 3-phosphate + H+ + Octadecanoate (n-C18:0) in the periplasm. Lysophospholipase L1 (2-acylglycerophosphotidate, n-C18:0) (periplasm) (EC 3.1.1.5), encoded by SEED_fig_6666666_289143_peg_4117.
- H2O + 1,2-dioctadec-11-enoyl-sn-glycerol 3-phosphate => 1-octadec-11-enoyl-sn-glycerol 3-phosphate + H+ + Octadecenoate (n-C18:1) in the periplasm. Phospholipase A2 (phosphatidate, n-C18:1) (periplasm), no gene assigned.
- 1-octadec-11-enoyl-sn-glycerol 3-phosphate + H2O => Glycerol 3-phosphate + H+ + Octadecenoate (n-C18:1) in the periplasm. Lysophospholipase L1 (2-acylglycerophosphotidate, n-C18:1) (periplasm), encoded by SEED_fig_6666666_289143_peg_4117.
- H2O + Phosphatidylethanolamine (didodecanoyl, n-C12:0) => 1-Acyl-sn-glycero-3-phosphoethanolamine (n-C12:0) + Dodecanoate (n-C12:0) + H+ in the periplasm. Phospholipase A2 (phosphatidylethanolamine, n-C12:0) (periplasm), no gene assigned.
- 1-Acyl-sn-glycero-3-phosphoethanolamine (n-C12:0) + H2O => Dodecanoate (n-C12:0) + Sn-Glycero-3-phosphoethanolamine + H+ in the periplasm. Lysophospholipase L1 (2-acylglycerophosphoethanolamine, n-C12:0) (periplasm), encoded by SEED_fig_6666666_289143_peg_4117.
- H2O + Phosphatidylethanolamine (ditetradecanoyl, n-C14:0) => 1-Acyl-sn-glycero-3-phosphoethanolamine (n-C14:0) + H+ + Tetradecanoate (n-C14:0) in the periplasm. Phospholipase A2 (phosphatidylethanolamine, n-C14:0) (periplasm), no gene assigned.
- 1-Acyl-sn-glycero-3-phosphoethanolamine (n-C14:0) + H2O => Sn-Glycero-3-phosphoethanolamine + H+ + Tetradecanoate (n-C14:0) in the periplasm. Lysophospholipase L1 (2-acylglycerophosphoethanolamine, n-C14:0) (periplasm), encoded by SEED_fig_6666666_289143_peg_4117.
- H2O + Phosphatidylethanolamine (ditetradec-7-enoyl, n-C14:1) => 1-Acyl-sn-glycero-3-phosphoethanolamine (n-C14:1) + H+ + Tetradecenoate (n-C14:1) in the periplasm. Phospholipase A2 (phosphatidylethanolamine, n-C14:1) (periplasm), no gene assigned.
- 1-Acyl-sn-glycero-3-phosphoethanolamine (n-C14:1) + H2O => Sn-Glycero-3-phosphoethanolamine + H+ + Tetradecenoate (n-C14:1) in the periplasm. Lysophospholipase L1 (2-acylglycerophosphoethanolamine, n-C14:1) (periplasm), encoded by SEED_fig_6666666_289143_peg_4117.
- H2O + Phosphatidylethanolamine (dihexadecanoyl, n-C16:0) => 1-Acyl-sn-glycero-3-phosphoethanolamine (n-C16:0) + H+ + Hexadecanoate (n-C16:0) in the periplasm. Phospholipase A2 (phosphatidylethanolamine, n-C16:0) (periplasm), no gene assigned.
- 1-Acyl-sn-glycero-3-phosphoethanolamine (n-C16:0) + H2O => Sn-Glycero-3-phosphoethanolamine + H+ + Hexadecanoate (n-C16:0) in the periplasm. Lysophospholipase L1 (2-acylglycerophosphoethanolamine, n-C16:0) (periplasm), encoded by SEED_fig_6666666_289143_peg_4117.
- H2O + Phosphatidylethanolamine (dihexadec-9enoyl, n-C16:1) => 1-Acyl-sn-glycero-3-phosphoethanolamine (n-C16:1) + H+ + Hexadecenoate (n-C16:1) in the periplasm. Phospholipase A2 (phosphatidylethanolamine, n-C16:1) (periplasm), no gene assigned.
- 1-Acyl-sn-glycero-3-phosphoethanolamine (n-C16:1) + H2O => Sn-Glycero-3-phosphoethanolamine + H+ + Hexadecenoate (n-C16:1) in the periplasm. Lysophospholipase L1 (2-acylglycerophosphoethanolamine, n-C16:1) (periplasm), encoded by SEED_fig_6666666_289143_peg_4117.
- H2O + Phosphatidylethanolamine (dioctadecanoyl, n-C18:0) => 1-Acyl-sn-glycero-3-phosphoethanolamine (n-C18:0) + H+ + Octadecanoate (n-C18:0) in the periplasm. Phospholipase A2 (phosphatidylethanolamine, n-C18:0) (periplasm), no gene assigned.
- 1-Acyl-sn-glycero-3-phosphoethanolamine (n-C18:0) + H2O => Sn-Glycero-3-phosphoethanolamine + H+ + Octadecanoate (n-C18:0) in the periplasm. Lysophospholipase L1 (2-acylglycerophosphoethanolamine, n-C18:0) (periplasm), encoded by SEED_fig_6666666_289143_peg_4117.
- H2O + Phosphatidylethanolamine (dioctadec-11-enoyl, n-C18:1) => 1-Acyl-sn-glycero-3-phosphoethanolamine (n-C18:1) + H+ + Octadecenoate (n-C18:1) in the periplasm. Phospholipase A2 (phosphatidylethanolamine, n-C18:1) (periplasm), no gene assigned.
- 1-Acyl-sn-glycero-3-phosphoethanolamine (n-C18:1) + H2O => Sn-Glycero-3-phosphoethanolamine + H+ + Octadecenoate (n-C18:1) in the periplasm. Lysophospholipase L1 (2-acylglycerophosphoethanolamine, n-C18:1) (periplasm), encoded by SEED_fig_6666666_289143_peg_4117.

Subsystem: Glycerophospholipid metabolism